One subsystem of Path2Models BMID000000141868, a genome-scale metabolic model of Microlunatus phosphovorus (strain ATCC 700054 / DSM 10555 / JCM 9379 / NBRC 101784 / NCIMB 13414 / VKM Ac-1990 / NM-1): 29 reactions and 75 genes.
The model assigns no subsystems; reactions are grouped by the KEGG pathway of their KEGG reaction, so a group may be only a fragment of its pathway. Arrows are two-way because the pipeline did not curate directions.

1. Succinate:CoA ligase (ADP-forming), EC 6.2.1.4, 6.2.1.5
   ADP + phosphate + succinyl-CoA(5-) <-> CoA + succinate(2-) + ATP  (intracellular)
   Genes: MLP_12510 or MLP_12520
   KEGG R00405

2. Succinate:(acceptor) oxidoreductase, EC 1.3.5.1, 1.3.99.1
   H(+) + succinate(2-) + FAD <-> H(+) + FADH2 + fumarate(2-)  (intracellular)
   Genes: MLP_16550 or MLP_16560 or MLP_16570
   KEGG R00408

3. (S)-malate hydro-lyase (fumarate-forming), EC 4.2.1.2
   H2O + fumarate(2-) <-> (S)-malate  (intracellular)
   Genes: MLP_43720 or MetaCyc_GHBY_4400_MONOMER
   KEGG R01082

4. (S)-malate:NAD+ oxidoreductase, EC 1.1.1.299, 1.1.1.37, 1.1.1.38
   H(+) + NADH(2-) + oxaloacetate <-> NAD(+) + (S)-malate  (intracellular)
   Genes: MLP_12700 or MetaCyc_GHBY_1282_MONOMER
   KEGG R00342

5. succinyl-CoA:malate CoA-transferase, EC 2.8.3.-
   succinyl-CoA(5-) + (S)-malate <-> (S)-malyl-CoA + succinate(2-)  (intracellular)
   Genes: MLP_12510 or MLP_12520
   KEGG R00406

6. (3S)-3-carboxy-3-hydroxypropanoyl-CoA glyoxylate-lyase (acetyl-CoA-forming), EC 4.1.3.24
   acetyl-CoA(4-) + glyoxylate <-> (S)-malyl-CoA  (intracellular)
   KEGG R00473

7. 5-methyltetrahydrofolate:NAD+ oxidoreductase, EC 1.5.1.20
   H(+) + NADH(2-) + (6R)-5,10-methylenetetrahydrofolate <-> 5-methyltetrahydrofolate(2-) + NAD(+)  (intracellular)
   Genes: MLP_41480 or MetaCyc_GHBY_4176_MONOMER
   KEGG R07168

8. (S)-3-Hydroxybutanoyl-CoA:NAD+ oxidoreductase, EC 1.1.1.157, 1.1.1.211, 1.1.1.35
   H(+) + NADH(2-) + acetoacetyl-CoA(4-) <-> (S)-3-hydroxybutanoyl-CoA(4-) + NAD(+)  (intracellular)
   Genes: MLP_03280
   KEGG R01975

9. isocitrate hydro-lyase (cis-aconitate-forming), EC 4.2.1.3
   H2O + cis-aconitate(3-) <-> isocitrate(3-)  (intracellular)
   Genes: MLP_22650
   KEGG R01900

10. Isocitrate:NADP+ oxidoreductase (decarboxylating), EC 1.1.1.42
   CO(2) + 2-oxoglutarate + NADPH <-> NADP(+) + isocitrate(3-)  (intracellular)
   Genes: MLP_12720
   KEGG R00267

11. 3-oxopropanoate:NADP+ oxidoreductase (CoA-malonylating), EC 1.2.1.-, 1.2.1.18, 1.2.1.75
   H(+) + malonyl-CoA(5-) + NADPH <-> CoA + 3-oxopropanoate + NADP(+)  (intracellular)
   Genes: MLP_24060 or MLP_39360
   KEGG R00740

12. 5,10-methylenetetrahydrofolate:NADP+ oxidoreductase, EC 1.5.1.5
   (6R)-5,10-methylenetetrahydrofolate + NADP(+) <-> (6R)-5,10-methenyltetrahydrofolate + NADPH  (intracellular)
   Genes: MLP_12590 or MetaCyc_GHBY_1271_MONOMER
   KEGG R01220

13. 5,10-Methenyltetrahydrofolate 5-hydrolase (decyclizing), EC 3.5.4.9, 6.3.4.3
   H2O + (6R)-5,10-methenyltetrahydrofolate <-> H(+) + 10-formyltetrahydrofolate(2-)  (intracellular)
   Genes: MLP_12590 or MetaCyc_GHBY_1271_MONOMER
   KEGG R01655

14. Formate:tetrahydrofolate ligase (ADP-forming), EC 3.5.4.9, 6.3.4.3
   ATP + formate + (6S)-5,6,7,8-tetrahydrofolate <-> 10-formyltetrahydrofolate(2-) + ADP + phosphate  (intracellular)
   Genes: MLP_12570 or MLP_12580 or MLP_25560 or MetaCyc_GHBY_1271_MONOMER
   KEGG R00943

15. formate:NADP+ oxidoreductase, EC 1.2.1.2, 1.2.1.43
   formate + NADP(+) <-> CO(2) + NADPH  (intracellular)
   Genes: MLP_05260 or MLP_05270 or MLP_19710 or MetaCyc_GHBY_529_MONOMER or MetaCyc_GHBY_1479_MONOMER or MetaCyc_GHBY_1985_MONOMER
   KEGG R00134

16. 2-oxoglutarate:ferredoxin oxidoreductase (decarboxylating), EC 1.2.7.3
   2 H(+) + CO(2) + 2 reduced ferredoxin + succinyl-CoA(5-) <-> CoA + 2 oxidized ferredoxin + 2-oxoglutarate  (intracellular)
   Genes: MLP_08240 or MLP_08250 or MLP_13280 or MLP_25400 or MLP_30780 or MLP_42220 or MLP_42230
   KEGG R01197

17. pyruvate:ferredoxin 2-oxidoreductase (CoA-acetylating), EC 1.2.7.-, 1.2.7.1
   H(+) + CO(2) + reduced ferredoxin + acetyl-CoA(4-) <-> CoA + oxidized ferredoxin + pyruvate  (intracellular)
   Genes: MLP_04340 or MLP_04350 or MLP_04360 or MLP_13280 or MLP_25400 or MLP_32660 or MLP_33410 or MLP_42220
   KEGG R01196

18. Pyruvate:carbon-dioxide ligase (ADP-forming), EC 6.4.1.1
   pyruvate + ATP + bicarbonate <-> H(+) + oxaloacetate + ADP + phosphate  (intracellular)
   Genes: MLP_46180 or MetaCyc_GHBY_4648_MONOMER
   KEGG R00344

19. acetyl-CoA:oxaloacetate C-acetyltransferase [(pro-S)-carboxymethyl-forming, ADP-phosphorylating], EC 2.3.3.8, 4.1.3.6
   CoA + citrate + ATP <-> acetyl-CoA(4-) + oxaloacetate + ADP + phosphate  (intracellular)
   Genes: MLP_11950 or MLP_20350 or MLP_29200 or MLP_52180 or MLP_10110
   KEGG R00352

20. Acetate:CoA ligase (AMP-forming), EC 6.2.1.1
   diphosphate(3-) + AMP + acetyl-CoA(4-) <-> CoA + acetate + ATP  (intracellular)
   Genes: MLP_22190 or MLP_49950 or MetaCyc_GHBY_5021_MONOMER
   KEGG R00235

21. ATP:acetate phosphotransferase, EC 2.7.2.1, 2.7.2.15
   acetyl phosphate(2-) + ADP <-> acetate + ATP  (intracellular)
   Genes: MLP_01320 or MetaCyc_GHBY_134_MONOMER
   KEGG R00315

22. Acetyl-CoA:acetyl-CoA C-acetyltransferase, EC 2.3.1.16, 2.3.1.9
   CoA + acetoacetyl-CoA(4-) <-> 2 acetyl-CoA(4-)  (intracellular)
   Genes: MLP_29370 or MLP_29950 or MLP_37050
   KEGG R00238

23. acetyl-CoA:phosphate acetyltransferase, EC 2.3.1.8
   CoA + acetyl phosphate(2-) <-> acetyl-CoA(4-) + phosphate  (intracellular)
   Genes: MLP_01330 or MetaCyc_GHBY_135_MONOMER
   KEGG R00230

24. Acetyl-CoA:carbon-dioxide ligase (ADP-forming), EC 6.4.1.2
   H(+) + malonyl-CoA(5-) + ADP + phosphate <-> acetyl-CoA(4-) + ATP + bicarbonate  (intracellular)
   Genes: MLP_13830 or MLP_19880
   KEGG R00742

25. Propanoyl-CoA:carbon-dioxide ligase (ADP-forming), EC 6.4.1.3
   H(+) + (S)-methylmalonyl-CoA(5-) + ADP + phosphate <-> ATP + bicarbonate + propionyl-CoA(4-)  (intracellular)
   Genes: MLP_19900
   KEGG R01859

26. ATP:pyruvate,phosphate phosphotransferase, EC 2.7.9.1
   pyruvate + ATP + phosphate <-> H(+) + diphosphate(3-) + AMP + phosphoenolpyruvate  (intracellular)
   Genes: MLP_10390 or MetaCyc_GHBY_1047_MONOMER
   KEGG R00206

27. ATP:pyruvate,water phosphotransferase, EC 2.7.9.2
   H2O + pyruvate + ATP <-> 2 H(+) + AMP + phosphoenolpyruvate + phosphate  (intracellular)
   Genes: MLP_04570 or MLP_04920 or MLP_11270 or MLP_42650 or MLP_53260 or MLP_41150 or MetaCyc_GHBY_459_MONOMER or MetaCyc_GHBY_494_MONOMER or MetaCyc_GHBY_1138_MONOMER or MetaCyc_GHBY_5359_MONOMER or MetaCyc_GHBY_4292_MONOMER
   KEGG R00199

28. citrate hydro-lyase (cis-aconitate-forming), EC 4.2.1.3, 4.2.1.4
   H2O + cis-aconitate(3-) <-> citrate  (intracellular)
   Genes: MLP_22650 or MetaCyc_GHBY_2283_MONOMER
   KEGG R01325

29. (R)-Methylmalonyl-CoA CoA-carbonylmutase, EC 5.4.99.2
   succinyl-CoA(5-) <-> (R)-methylmalonyl-CoA(5-)  (intracellular)
   Genes: MLP_12500 or MLP_29880
   KEGG R00833

Genes: MLP_22190, MLP_49950, MetaCyc_GHBY_5021_MONOMER, MLP_08240, MLP_08250, MLP_13280, MLP_25400, MLP_30780, MLP_42220, MLP_42230, MLP_12510, MLP_12520, MLP_43720, MetaCyc_GHBY_4400_MONOMER, MLP_22650, MetaCyc_GHBY_2283_MONOMER, MLP_12700, MetaCyc_GHBY_1282_MONOMER, MLP_46180, MetaCyc_GHBY_4648_MONOMER, MLP_29370, MLP_29950, MLP_37050, MLP_12500, MLP_29880, MLP_19900, MLP_01330, MetaCyc_GHBY_135_MONOMER, MLP_01320, MetaCyc_GHBY_134_MONOMER, MLP_12720, MLP_10390, MetaCyc_GHBY_1047_MONOMER, MLP_04570, MLP_04920, MLP_11270, MLP_42650, MLP_53260, MLP_41150, MetaCyc_GHBY_459_MONOMER, MetaCyc_GHBY_494_MONOMER, MetaCyc_GHBY_1138_MONOMER, MetaCyc_GHBY_5359_MONOMER, MetaCyc_GHBY_4292_MONOMER, MLP_24060, MLP_39360, MLP_16550, MLP_16560, MLP_16570, MLP_41480, MetaCyc_GHBY_4176_MONOMER, MLP_12590, MetaCyc_GHBY_1271_MONOMER, MLP_03280, MLP_13830, MLP_19880, MLP_12570, MLP_12580, MLP_25560, MLP_04340, MLP_04350, MLP_04360, MLP_32660, MLP_33410, MLP_11950, MLP_20350, MLP_29200, MLP_52180, MLP_10110, MLP_05260, MLP_05270, MLP_19710, MetaCyc_GHBY_529_MONOMER, MetaCyc_GHBY_1479_MONOMER, MetaCyc_GHBY_1985_MONOMER

Subsystem: Carbon fixation pathways in prokaryotes